One subsystem of 213.62 (emmamglass/PATHGENN), a genome-scale metabolic model of Helicobacter cinaedi: 14 reactions and 23 genes.
The model file names no subsystems; reactions are grouped by the subsystem or pathway that their identifiers have in BiGG, VMH, KEGG or MetaCyc, so a group may be only a fragment of its pathway.
The model names genes by KEGG entries, such as mok:Metok_0942. These are probably homologs, not this organism's own genes.

reaction | equation | compartment | EC | gene rule | PMID
pyruvate synthase | CoA + Pyruvate + 2 Oxidizedferredoxin <-> CO2 + Acetyl-CoA + H+ + 2 Reducedferredoxin | cytosol | 1.2.7.-, 1.2.7.1 | mok:Metok_0942 or hcp:HCN_0381 or hcp:HCN_1587 or hcp:HCN_0379 or hcp:HCN_1586 or hcp:HCN_0380 or hcp:HCN_0378 | -
D-fructose 1,6-diphosphatase | 1,6-di-O-phosphonato-beta-D-fructofuranose + H2O <-> 6-O-phosphonato-beta-D-fructofuranose + Phosphate | cytosol | 3.1.3.11 | hcp:HCN_0423 | -
RXN-6182 | 6-O-phosphonato-alpha-D-glucopyranose <-> 6-O-phosphonato-beta-D-fructofuranose | cytosol | 5.3.1.9 | hcp:HCN_1501 | -
1,6-Diphosphofructose aldolase | 1,6-di-O-phosphonato-beta-D-fructofuranose <-> Glycerone-phosphate + Glyceraldehyde3-phosphate | cytosol | 4.1.2.13 | hcp:HCN_1226 | -
Triosephosphate Isomerase | Glyceraldehyde3-phosphate <-> Glycerone-phosphate | cytosol | 5.3.1.1 | hcp:HCN_1901 | -
3-phosphoglyceraldehyde dehydrogenase | NAD + Phosphate + Glyceraldehyde3-phosphate <-> NADH + 1,3-Bisphospho-D-glycerate + H+ | cytosol | 1.2.1.12, 1.2.1.59 | hcp:HCN_1502 or hcp:HCN_0004 | -
3-PGK | ATP + 3-Phosphoglycerate <-> ADP + 1,3-Bisphospho-D-glycerate | cytosol | 2.7.2.3 | hcp:HCN_0529 | -
ALCOHOL-DEHYDROG-RXN | Ethanol + NAD <-> NADH + H+ + Acetaldehyde | cytosol | 1.1.1.1, 1.1.1.71 | afc:AFAEC_0067 or xyl:ET495_11770 | -
pyruvate dehydrogenase E1 component alpha subunit | Pyruvate + TPP + H+ -> CO2 + 2-Hydroxyethyl-ThPP | cytosol | 1.2.4.1, 2.2.1.6, 4.1.1.1 | hcp:HCN_1726 or hcb:HCBAA847_1964 or rhn:AMJ98_CH00242 | -
Phosphoglucomutase | Glucose-1-phosphate <-> D-glucose-6-phosphate | cytosol | 5.4.2.2, 5.4.2.5 | hcb:HCBAA847_0326 or scou:SCORR_v1c07590 | -
Glucose-6-Phosphate Isomerase | D-glucose-6-phosphate <-> beta-D-Glucose 6-phosphate | cytosol | 5.1.3.15, 5.3.1.9 | hcp:HCN_1501 | -
Glucose-6-Phosphate Isomerase | beta-D-Glucose 6-phosphate <-> D-fructose-6-phosphate | cytosol | 5.3.1.9 | hcp:HCN_1501 | -
2-Phospho-D-glycerate 2,3-phosphomutase | 3-Phosphoglycerate <-> 2-Phospho-D-glycerate | cytosol | 5.4.2.1, 5.4.2.11, 5.4.2.12 | hcp:HCN_0038 | -
14-3-2-protein | 2-Phospho-D-glycerate <-> H2O + Phosphoenolpyruvate | cytosol | 4.2.1.11 | hcb:HCBAA847_0259 | -

Genes: hcp:HCN_1502, hcp:HCN_0004, mok:Metok_0942, hcp:HCN_0381, hcp:HCN_1587, hcp:HCN_0379, hcp:HCN_1586, hcp:HCN_0380, hcp:HCN_0378, hcp:HCN_0423, hcp:HCN_1226, afc:AFAEC_0067, xyl:ET495_11770, hcp:HCN_1726, hcb:HCBAA847_1964, rhn:AMJ98_CH00242, hcb:HCBAA847_0326, scou:SCORR_v1c07590, hcp:HCN_1501, hcp:HCN_0529, hcb:HCBAA847_0259, hcp:HCN_1901, hcp:HCN_0038

Subsystem: Glycolysis / Gluconeogenesis